# Biosynthesis of nucleotide sugars - Aminipila butyrica
KEGG pathway abut01250
Organism: Aminipila butyrica (Prokaryotes > Bacteria > Clostridia > Aminipila)
Derived from the reference map by orthology, which does not show that the pathway is active here.
Class: Pathway map

[UDP-MurNAc biosynthesis, Fru-6P => UDP-MurNAc (module M00995, partly present)]
1. D-Fructose 6-phosphate => D-Glucosamine 6-phosphate. L-Glutamine + D-Fructose 6-phosphate <=> L-Glutamate + D-Glucosamine 6-phosphate (R00768, EC 2.6.1.16). Catalysed by glutamine---fructose-6-phosphate transaminase (isomerizing): glmS (Ami103574_02275).
2. D-Glucosamine 6-phosphate => alpha-D-Glucosamine 1-phosphate. alpha-D-Glucosamine 1-phosphate <=> D-Glucosamine 6-phosphate (R02060, EC 5.4.2.10). Catalysed by phosphoglucosamine mutase: Ami103574_02270.
3. alpha-D-Glucosamine 1-phosphate => N-Acetyl-alpha-D-glucosamine 1-phosphate. Acetyl-CoA + alpha-D-Glucosamine 1-phosphate <=> CoA + N-Acetyl-alpha-D-glucosamine 1-phosphate (R05332, EC 2.3.1.157). Catalysed by glucosamine-1-phosphate N-acetyltransferase: Ami103574_09940.
4. N-Acetyl-alpha-D-glucosamine 1-phosphate => UDP-N-acetyl-alpha-D-glucosamine. Reaction R00416. No gene is listed for this step.
5. UDP-N-acetyl-alpha-D-glucosamine => UDP-N-acetyl-3-(1-carboxyvinyl)-D-glucosamine. Phosphoenolpyruvate + UDP-N-acetyl-alpha-D-glucosamine <=> UDP-N-acetyl-3-(1-carboxyvinyl)-D-glucosamine + Orthophosphate (R00660, EC 2.5.1.7). Catalysed by UDP-N-acetylglucosamine 1-carboxyvinyltransferase: murA (Ami103574_03860), murA (Ami103574_12675).
6. UDP-N-acetyl-3-(1-carboxyvinyl)-D-glucosamine => UDP-N-acetylmuramate. UDP-N-acetylmuramate + NAD+ <=> UDP-N-acetyl-3-(1-carboxyvinyl)-D-glucosamine + NADH + H+ (R03191, EC 1.3.1.98). Catalysed by UDP-N-acetylmuramate dehydrogenase: murB (Ami103574_07040). Alternatively: UDP-N-acetylmuramate + NADP+ <=> UDP-N-acetyl-3-(1-carboxyvinyl)-D-glucosamine + NADPH + H+ (R03192, EC 1.3.1.98). Catalysed by UDP-N-acetylmuramate dehydrogenase: murB.

[dTDP-L-Rha biosynthesis, Glc-1P => dTDP-L-Rha (module M00793, partly present)]
1. D-Glucose 1-phosphate => dTDP-glucose. dTTP + D-Glucose 1-phosphate <=> Diphosphate + dTDP-glucose (R02328, EC 2.7.7.24). Catalysed by glucose-1-phosphate thymidylyltransferase: rfbA (Ami103574_02055).
2. dTDP-glucose => dTDP-4-oxo-6-deoxy-D-glucose. dTDP-glucose <=> dTDP-4-oxo-6-deoxy-D-glucose + H2O (R06513, EC 4.2.1.46). Catalysed by dTDP-glucose 4,6-dehydratase: rfbB (Ami103574_02025).
3. dTDP-4-oxo-6-deoxy-D-glucose => dTDP-4-dehydro-beta-L-rhamnose. Reaction R06514. No gene is listed for this step.
4. dTDP-4-dehydro-beta-L-rhamnose => dTDP-L-rhamnose. Reaction R02777. No gene is listed for this step.

[Further reactions]
- alpha-D-Glucose 6-phosphate => D-Glucose 1-phosphate. D-Glucose 1-phosphate <=> alpha-D-Glucose 6-phosphate (R00959, EC 5.4.2.2). Catalysed by phosphoglucomutase: Ami103574_01860.
- UDP-N-acetyl-alpha-D-glucosamine <=> UDP-N-acetyl-D-mannosamine (R00420, EC 5.1.3.14). Catalysed by UDP-N-acetylglucosamine 2-epimerase (non-hydrolysing): wecB (Ami103574_15430).
- UDP-glucose <=> UDP-alpha-D-galactose (R00291, EC 5.1.3.2). Catalysed by UDP-glucose 4-epimerase: galE (Ami103574_07190).
- alpha-D-Glucose 6-phosphate <=> D-Fructose 6-phosphate (R13199, EC 5.3.1.9). Catalysed by glucose-6-phosphate isomerase: Ami103574_02140, Ami103574_07195.
